Cardiolipin Biosynthesis CL(20:2(11Z,14Z)/14:0/20:4(5Z,8Z,11Z,14Z)/18:4(6Z,9Z,12Z,15Z)) (SMP0307286, PW312942)

Organism: Mus musculus
Category: Metabolite Pathway / Metabolic
Propagated by homology from PW230698

Summary
Cardiolipin (CL) is an important component of the inner mitochondrial membrane where it constitutes about 20% of the total lipid composition. It is essential for the optimal function of numerous enzymes that are involved in mitochondrial energy metabolism (Wikipedia). Cardiolipin biosynthesis occurs mainly in the mitochondria, but there also exists an alternative synthesis route for CDP-diacylglycerol that takes place in the endoplasmic reticulum. This second route may supplement this pathway. All membrane-localized enzymes are coloured dark green in the image. First, dihydroxyacetone phosphate (or glycerone phosphate) from glycolysis is used by the cytosolic enzyme glycerol-3-phosphate dehydrogenase [NAD(+)] to synthesize sn-glycerol 3-phosphate. Second, the mitochondrial outer membrane enzyme glycerol-3-phosphate acyltransferase esterifies an acyl-group to the sn-1 position of sn-glycerol 3-phosphate to form 1-acyl-sn-glycerol 3-phosphate (lysophosphatidic acid or LPA). Third, the enzyme 1-acyl-sn-glycerol-3-phosphate acyltransferase converts LPA into phosphatidic acid (PA or 1,2-diacyl-sn-glycerol 3-phosphate) by esterifying an acyl-group to the sn-2 position of the glycerol backbone. PA is then transferred to the inner mitochondrial membrane to continue cardiolipin synthesis. Fourth, magnesium-dependent phosphatidate cytidylyltransferase catalyzes the conversion of PA into CDP-diacylglycerol. Fifth, CDP-diacylglycerol--glycerol-3-phosphate 3-phosphatidyltransferase synthesizes phosphatidylglycerophosphate (PGP). Sixth, phosphatidylglycerophosphatase and protein-tyrosine phosphatase dephosphorylates PGP to form phosphatidylglycerol (PG). Last, cardiolipin synthase catalyzes the synthesis of cardiolipin by transferring a phosphatidyl group from a second CDP-diacylglycerol to PG. It requires a divalent metal cation cofactor.

Reactions among these elements
1. Dihydroxyacetone phosphate + NADH => Glycerol 3-phosphate + NAD; catalyst: Glycerol-3-phosphate dehydrogenase [NAD(+)], cytoplasmic (Gpd1)
2. Eicosadienoyl-CoA + Glycerol 3-phosphate => Coenzyme A + LysoPA(20:2(11Z,14Z)/0:0); catalyst: Glycerol-3-phosphate acyltransferase (Gpam)

Proteins
Glycerol-3-phosphate dehydrogenase [NAD(+)], cytoplasmic (Gpd1, P13707); Glycerol-3-phosphate dehydrogenase [NAD(+)], cytoplasmic (Gpd1, Q5DTS5); 1-Acyl-sn-glycerol-3-phosphate acyltransferase epsilon (Agpat5, Q9D1E8); 1-acyl-sn-glycerol-3-phosphate acyltransferase epsilon (Agpat5, Q8CGN6); Phosphatidate cytidylyltransferase 2 (Cds2, Q99L43); Phosphatidate cytidylyltransferase 2 (Cds2, Q6NSU1); CDP-diacylglycerol--glycerol-3-phosphate 3-phosphatidyltransferase, mitochondrial (Pgs1, Q8BHF7); CDP-diacylglycerol--glycerol-3-phosphate 3-phosphatidyltransferase, mitochondrial (Pgs1, Q8R4R7); Phosphatidylglycerophosphatase and protein-tyrosine phosphatase 1 (Ptpmt1, Q66GT5); Phosphatidylglycerophosphatase and protein-tyrosine phosphatase 1 (Ptpmt1, Q9D622); Glycerol-3-phosphate acyltransferase; Cardiolipin synthase

Genes in the diagram
Gpam, Crls1

Metabolites
Coenzyme A; Cytidine monophosphate; Cytidine triphosphate; Dihydroxyacetone phosphate; Eicosadienoyl-CoA; Glycerol 3-phosphate; Hydrogen Ion; LysoPA(20:2(11Z,14Z)/0:0); NAD; NADH; PA(20:2(11Z,14Z)/14:0); PG(16:0/16:0); Phosphate; Pyrophosphate; Tetradecanoyl-CoA ; Water

References
PMID 3027100, PMID 3755721, PMID 3015943, PMID 1721057, PMID 16682971, PMID 16141072